blankName (saracardoso/Metabolic_Models): Artificial reactions
Organism: Homo sapiens
9 reactions.

- NADP+ [cytosol] + NADPH [nucleus] <-> NADP+ [nucleus] + NADPH [cytosol]. MAR09725, no gene assigned.
- (1aalpha,2beta,3alpha,11calpha)-1a,2,3,11c-tetrahydro-6,11-dimethylbenzo[6,7]phenanthro[3,4-b]oxirene-2,3-diol [cytosol] + (1R)-hydroxy-(2R)-glutathionyl-1,2-dihydronaphthalene [cytosol] + (1S)-hydroxy-(2S)-glutathionyl-1,2-dihydronaphthalene [cytosol] + 1,2-dihydroxy-3,4-epoxy-1,2,3,4-tetrahydronaphthalene [cytosol] + 1,2-naphthoquinone [cytosol] + 1,4-naphthoquinone [cytosol] + 1-naphthylamine [cytosol] + 1-nitro-5,6-dihydroxy-dihydronaphthalene [cytosol] + 1-nitro-5-glutathionyl-6-hydroxy-5,6-dihydronaphthalene [cytosol] + 1-nitro-5-hydroxy-6-glutathionyl-5,6-dihydronaphthalene [cytosol] + 1-nitro-7-glutathionyl-8-hydroxy-7,8-dihydronaphthalene [cytosol] + 1-nitro-7-hydroxy-8-glutathionyl-7,8-dihydronaphthalene [cytosol] + 2,2-dichloro-1,1-ethanediol [cytosol] + 2,3-dihydro-2-S-glutathionyl-3-hydroxy bromobenzene [cytosol] + 2-bromophenol [cytosol] + 3,4-dihydro-3-hydroxy-4-S-glutathionyl bromobenzene [cytosol] + 3-succinoylpyridine [cytosol] + 4-(methylnitrosamino)-1-(1-oxido-3-pyridinyl)-1-butanone [cytosol] + 4-(methylnitrosamino)-1-(3-pyridyl)-1-butanol glucuronide [cytosol] + 4-(methylnitrosamino)-1-(3-pyridyl-N-oxide)-1-butanol [cytosol] + 4,5-dihydro-4-hydroxy-5-S-glutathionyl-benzo[a]pyrene [cytosol] + 4-bromo-3,5-cyclohexadiene-1,2-dione [cytosol] + 6-[2,3-dihydroxy-1-(hydroxymethyl)propyl]-1,2-dihydro-7-hydroxy-9-methoxy-cyclopenta[c][1]benzopyran-3,4-dione [cytosol] + 7,8-dihydro-7-hydroxy-8-S-glutathionyl-benzo[a]pyrene [cytosol] + 7-hydroxymethyl-12-methylbenz[a]anthracene sulfate [cytosol] + 9-hydroxybenzo[a]pyrene-4,5-oxide [cytosol] + aflatoxin B1-endo-8,9-epoxide [cytosol] + aflatoxin B1-exo-8,9-epoxide-GSH [cytosol] + aflatoxin M1-8,9-epoxide [cytosol] + aflatoxin Q1 [cytosol] + benzo[a]pyrene-7,8-dihydrodiol-9,10-oxide [cytosol] + dichloroacetate [cytosol] + gamma-hydroxy-3-pyridinebutanoate [cytosol] + 2 hydrobromic acid [cytosol] + hydrochloride [cytosol] + nitrogen [cytosol] + NNAL-N-glucuronide [cytosol] + N-nitrosomethanamine [cytosol] + S-(1,2-dichlorovinyl)glutathione [cytosol] + S-(2,2-dichloro-1-hydroxy)ethyl glutathione [cytosol] + S-(2-hydroxyethyl)glutathione [cytosol] + trans-5,6-dihydro-5,6-dihydroxy-7,12-dimethylbenz[a]anthracene [cytosol] + trichloroethanol glucuronide [cytosol] -> xenobiotics [extracellular]. MAR00035, no gene assigned. Closed in the default model.
- (11R)-HPETE [cytosol] + (13E)-11alpha-hydroxy-9,15-dioxoprost-13-enoate [cytosol] + (13E)-tetranor-16-carboxy-LTE4 [peroxisome] + (18R)-hydroxy-(5Z,8Z,11Z,14Z,16E)-eicosapentaenoic acid [cytosol] + 10,11-dihydro-12R-hydroxy-LTC4 [cytosol] + 10,11-dihydro-12R-hydroxy-LTC4 [mitochondria] + 10,11-dihydro-12R-hydroxy-LTC4 [peroxisome] + 10-HETE [cytosol] + 10-HETE [endoplasmic reticulum] + 10-hydroxy-octadec-(12Z)-enoate-9-beta-D-glucuronide [cytosol] + 10-hydroxy-octadec-(12Z)-enoate-9-beta-D-glucuronide [endoplasmic reticulum] + 11,12,15-THETA [cytosol] + 11,12-DHET [cytosol] + 11,12-dihydroxy-(5E,7E,9E,14Z)-eicosatetraenoate [cytosol] + 11,14,15-THETA [cytosol] + 11,15-cyclo-8,12,14-trihydroxy-(5Z,9E)-eicosadienoic acid [cytosol] + 11beta-hydroxyandrost-4-ene-3,17-dione [cytosol] + 11beta-hydroxyandrost-4-ene-3,17-dione [mitochondria] + 11beta-hydroxyandrost-4-ene-3,17-dione [endoplasmic reticulum] + 11-dehydro-thromboxane B2 [cytosol] + 11-HETE [cytosol] + 11-HpODE [cytosol] + 11-trans-LTE4 [cytosol] + 12(R)-HPETE [cytosol] + 12(S)-HHT [cytosol] + 12,20-diHETE [cytosol] + 12,20-diHETE [endoplasmic reticulum] + 12,20-dioxo-LTB4 [cytosol] + 12-epi-LTB4 [cytosol] + 12-hetre [cytosol] + 12-hydroperoxyeicosatetraenoate-glyceryl-ester [cytosol] + 12-hydroxy-13-O-D-glucuronoside-octadec-(9Z)-enoate [cytosol] + 12-hydroxy-13-O-D-glucuronoside-octadec-(9Z)-enoate [endoplasmic reticulum] + 12-hydroxy-arachidonate [endoplasmic reticulum] + 12-O-D-glucuronoside-13-hydroxyoctadec-(9Z)-enoate [cytosol] + 12-O-D-glucuronoside-13-hydroxyoctadec-(9Z)-enoate [endoplasmic reticulum] + 12-oxo-10,11-dihydro-20-COOH-LTB4 [cytosol] + 12-oxo-10,11-dihydro-20-COOH-LTB4 [endoplasmic reticulum] + 12-oxo-c-LTB3 [endoplasmic reticulum] + 12-oxoETE [cytosol] + 13(S)-HODE [cytosol] + 13,14-dihydro-15-keto-PGD2 [cytosol] + 13,14-dihydro-lipoxin A4 [cytosol] + 13-cis-retinoyl-beta-D-glucuronide [endoplasmic reticulum] + 13-HETE [cytosol] + 14,15-DHET [cytosol] + 14,15-EET [endoplasmic reticulum] + 15(S)-HEPE [cytosol] + 15(S)-HETrE [cytosol] + 15-deoxy-delta-12,14-PGD2 [cytosol] + 15-deoxy-delta-12,14-PGJ2 [cytosol] + 15-deoxy-PGD2 [cytosol] + 15-epi-lipoxin A4 [cytosol] + 15-epi-lipoxin A4 [peroxisome] + 15-epi-lipoxin A4 [endoplasmic reticulum] + 15-epi-lipoxin A5 [cytosol] + 15-epi-lipoxin A5 [peroxisome] + 15-epi-lipoxin A5 [endoplasmic reticulum] + 15-epi-lipoxin B4 [cytosol] + 15-epi-lipoxin B4 [peroxisome] + 15-epi-lipoxin B4 [endoplasmic reticulum] + 15-epi-lipoxin B5 [cytosol] + 15-epi-lipoxin B5 [peroxisome] + 15-epi-lipoxin B5 [endoplasmic reticulum] + 15-keto-prostaglandin F2alpha [cytosol] + 15-oxo-prostaglandin E2-glyceryl ester [cytosol] + 16(R)-HETE [cytosol] + 16,18-oxo-18-CoA-dinor-LTE4 [peroxisome] + 17-HETE [cytosol] + 18-COOH-LTB4 [mitochondria] + 18-COOH-LTE4 [peroxisome] + 18-HETE [cytosol] + 18-hydroxy-arachidonate [endoplasmic reticulum] + 19(S)-HETE [cytosol] + 20-hydroxy-5S-HETE [cytosol] + 20-hydroxy-LTB5 [cytosol] + 20-hydroxy-LTB5 [endoplasmic reticulum] + 20-OH-hepoxilin A3 [cytosol] + 20-OH-hepoxilin A3 [endoplasmic reticulum] + 20-trihydroxy-LTB4 [cytosol] + 3(S),10(R)-OH-octadeca-6-trans-4,12-cis-trienoate [mitochondria] + 3(S),10(R)-OH-octadeca-6-trans-4,12-cis-trienoate [peroxisome] + 5(S),6(S)-epoxy-15(R)-HEPE [nucleus] + 5(S)-HEPE [peroxisome] + 5(S)-HpEPE [nucleus] + 5,12,18R-TriHEPE [cytosol] + 5,12,20-TriHETE [cytosol] + 5,12-dihydroxy-(6E)-LTB5 [cytosol] + 5,15-DiHETE [cytosol] + 5,6-DHET [cytosol] + 5,6-EET [endoplasmic reticulum] + 5,6-epoxy-(8Z)-tetradecenoic acid [cytosol] + 5-oxo-12(R)-hydroxy-eicosa-(8E,10E,14Z)-trienoyl-CoA [cytosol] + 5-oxo-12(R)-hydroxy-eicosa-(8E,10E,14Z)-trienoyl-CoA [endoplasmic reticulum] + 5-oxo-12(S)-hydroxy-eicosa-(8E,10E,14Z)-trienoyl-CoA [cytosol] + 5-oxo-12(S)-hydroxy-eicosa-(8E,10E,14Z)-trienoyl-CoA [endoplasmic reticulum] + 6,7-dihydro-12-epi-LTB4 [cytosol] + 6,7-dihydro-12-epi-LTB4 [mitochondria] + 6,7-dihydro-12-epi-LTB4 [peroxisome] + 6,7-dihydro-LTB4 [cytosol] + 6,7-dihydro-LTB4 [mitochondria] + 6,7-dihydro-LTB4 [peroxisome] + 6,7-dihydro-LTB4 [endoplasmic reticulum] + 6-oxo-prostaglandin E1 [cytosol] + 6-oxo-prostaglandin F1alpha [endoplasmic reticulum] + 6-trans-12-epi-LTB4 [cytosol] + 6-trans-12-epi-LTB4 [mitochondria] + 6-trans-12-epi-LTB4 [peroxisome] + 6-trans-LTB4 [cytosol] + 6-trans-LTB4 [mitochondria] + 6-trans-LTB4 [peroxisome] + 7-HETE [cytosol] + 8(S)-HETE [cytosol] + 8,9-DHET [cytosol] + 8,9-EET [endoplasmic reticulum] + 8,9-epoxy-(5Z)-tetradecenoic acid [cytosol] + 8-HETE [cytosol] + 9-HETE [cytosol] + hepoxilin A3-c [cytosol] + hepoxilin A3-c [peroxisome] + leukotriene D5 [cytosol] + lipoxin A4 [nucleus] + lipoxin A4 [peroxisome] + lipoxin A4 [endoplasmic reticulum] + lipoxin B4 [peroxisome] + lipoxin B4 [endoplasmic reticulum] + malonic-dialdehyde [cytosol] + N-acetyl-LTE4 [cytosol] + N-acetyl-LTE4 [nucleus] + omega-carboxy-trinor-LTB4 [mitochondria] + omega-carboxy-trinor-LTB4 [peroxisome] + prostaglandin E2 [endoplasmic reticulum] + prostaglandin E3 [nucleus] + prostaglandin H1 [endoplasmic reticulum] + prostaglandin J2 [endoplasmic reticulum] + prostaglandin-PGB2-glyceryl ester [cytosol] + prostaglandin-PGE2-1-glyceryl ester [cytosol] + prostaglandin-PGE2-3-glyceryl ester [cytosol] + S-(11-hydroxy-9-deoxy-delta12-PGD2)-glutathione [cytosol] + S-(11-OH-9-deoxy-delta9,12-PGD2)-glutathione [cytosol] + S-(PGA1)-glutathione [cytosol] + S-(PGA2)-glutathione [cytosol] + S-(PGJ2)-glutathione [cytosol] + trioxilin A3 [cytosol] + trioxilin A3 [peroxisome] + trioxilin A3 [endoplasmic reticulum] + trioxilin B3 [cytosol] -> arachidonate derivatives [extracellular]. MAR00036, no gene assigned.
- 16alpha-hydroxyestrone [cytosol] + 16alpha-hydroxyestrone [endoplasmic reticulum] + 19-hydroxytestosterone [endoplasmic reticulum] + 21-hydroxyallopregnanolone [cytosol] + 27alpha-hydroxy-7-dehydrocholesterol [cytosol] + 2-hydroxy-17beta-estradiol-1-S-glutathione [cytosol] + 2-hydroxy-17beta-estradiol-1-S-glutathione [mitochondria] + 2-hydroxy-17beta-estradiol-1-S-glutathione [peroxisome] + 2-hydroxy-17beta-estradiol-1-S-glutathione [endoplasmic reticulum] + 2-hydroxy-17beta-estradiol-4-S-glutathione [cytosol] + 2-hydroxy-17beta-estradiol-4-S-glutathione [mitochondria] + 2-hydroxy-17beta-estradiol-4-S-glutathione [peroxisome] + 2-hydroxy-17beta-estradiol-4-S-glutathione [endoplasmic reticulum] + 2-hydroxy-3-methoxy-17beta-estradiol [cytosol] + 2-hydroxy-3-methoxyestrone [cytosol] + 2-hydroxyestradiol-17beta [lysosome] + 2-hydroxyestradiol-17beta [endoplasmic reticulum] + 2-hydroxyestrone-1-S-glutathione [cytosol] + 2-hydroxyestrone-1-S-glutathione [mitochondria] + 2-hydroxyestrone-1-S-glutathione [peroxisome] + 2-hydroxyestrone-1-S-glutathione [endoplasmic reticulum] + 2-hydroxyestrone-4-S-glutathione [cytosol] + 2-hydroxyestrone-4-S-glutathione [mitochondria] + 2-hydroxyestrone-4-S-glutathione [peroxisome] + 2-hydroxyestrone-4-S-glutathione [endoplasmic reticulum] + 2-methoxyestradiol-17beta [cytosol] + 2-methoxyestrone [cytosol] + 2-methoxyestrone [endoplasmic reticulum] + 3alpha,7alpha,12alpha,25-tetrahydroxy-5beta-cholestane-24-one [endoplasmic reticulum] + 3alpha-hydroxy-5alpha-pregnan-20-one [cytosol] + 3-monoiodo-L-thyronine [endoplasmic reticulum] + 3-O-methyldopa [cytosol] + 4-(2-amino-3-hydroxyphenyl)-4-oxobutanoic acid-O-glucoside [cytosol] + 4-(methylnitrosamino)-1-(1-oxido-3-pyridinyl)-1-butanone [cytosol] + 4,6,7-trihydroxy-1,2,3,4-tetrahydroisoquinoline [cytosol] + 4,6-dihydroxyquinoline [cytosol] + 4,8-dihydroxyquinoline [cytosol] + 4-hydroxy-17beta-estradiol-2-S-glutathione [cytosol] + 4-hydroxy-17beta-estradiol-2-S-glutathione [mitochondria] + 4-hydroxy-17beta-estradiol-2-S-glutathione [peroxisome] + 4-hydroxy-17beta-estradiol-2-S-glutathione [endoplasmic reticulum] + 4-hydroxy-2-nonenal [cytosol] + 4-hydroxyestrone-2-S-glutathione [cytosol] + 4-hydroxyestrone-2-S-glutathione [mitochondria] + 4-hydroxyestrone-2-S-glutathione [peroxisome] + 4-hydroxyestrone-2-S-glutathione [endoplasmic reticulum] + 4-methoxy-17beta-estradiol [cytosol] + 4-methoxyestrone [cytosol] + estrone-2,3-semiquinone [endoplasmic reticulum] + estrone-3,4-semiquinone [endoplasmic reticulum] + methaneselenol [cytosol] -> steroids [extracellular]. MAR00037, no gene assigned.
- 0.0721 glycyl-tRNA(gly) + 0.0801 L-alanyl-tRNA(ala) + 0.0512 L-arginyl-tRNA(arg) + 0.0375 L-asparaginyl-tRNA(asn) + 0.0556 L-aspartyl-tRNA(asp) + 0.0183 L-cysteinyl-tRNA(cys) + 0.0428 L-glutaminyl-tRNA(gln) + 0.0783 L-glutamyl-tRNA(glu) + 0.0228 L-histidyl-tRNA(his) + 0.0442 L-isoleucyl-tRNA(ile) + 0.0911 L-leucyl-tRNA(leu) + 0.0719 L-lysyl-tRNA(lys) + 0.0222 L-methionyl-tRNA(met) + 0.0368 L-phenylalanyl-tRNA(phe) + 0.051 L-prolyl-tRNA(pro) + 0.0661 L-seryl-tRNA(ser) + 0.0535 L-threonyl-tRNA(thr) + 0.0098 L-tryptophanyl-tRNA(trp) + 0.0281 L-tyrosyl-tRNA(tyr) + 0.0667 L-valyl-tRNA(val) -> 0.0801 tRNA(ala) + 0.0512 tRNA(arg) + 0.0375 tRNA(asn) + 0.0556 tRNA(asp) + 0.0183 tRNA(cys) + 0.0428 tRNA(gln) + 0.0783 tRNA(glu) + 0.0721 tRNA(gly) + 0.0228 tRNA(his) + 0.0442 tRNA(ile) + 0.0911 tRNA(leu) + 0.0719 tRNA(lys) + 0.0222 tRNA(met) + 0.0368 tRNA(phe) + 0.051 tRNA(pro) + 0.0661 tRNA(ser) + 0.0535 tRNA(thr) + 0.0098 tRNA(trp) + 0.0281 tRNA(tyr) + 0.0667 tRNA(val) + protein pool biomass in the cytosol. Protein pool for biomass reaction, no gene assigned.
- 45 ATP [cytosol] + 0.0267 DNA [nucleus] + 45 H2O [cytosol] + 0.1124 RNA [cytosol] + 0.4062 glycogen [cytosol] + 0.0012 cofactor pool biomass [cytosol] + 5.3375 protein pool biomass [cytosol] + 0.2212 lipid pool biomass [cytosol] + 0.4835 metabolite pool biomass [cytosol] -> 45 H+ [cytosol] + 45 Pi [cytosol] + biomass [cytosol]. Generic human cell biomass reaction, no gene assigned.
- 0.1155 cholesterol + 0.0115 cholesterol-ester pool + 0.0205 CL pool + 0.5029 PC-LD pool + 0.1905 PE-LD pool + 0.0692 PI pool + 0.019 PS-LD pool + 0.0613 SM pool + 0.0096 PG-CL pool -> lipid pool biomass in the cytosol. Lipid pool for biomass reaction, no gene assigned.
- 0.0043 (S)-dihydroorotate + 0.0014 2,3-bisphospho-D-glycerate + 0.0022 3-phospho-D-glycerate + 0.0025 3-phosphoserine + 0.0002 acetyl-CoA + 0.0033 ADP + 0.0046 AKG + 0.0404 alanine + 0.0002 AMP + 0.0015 arginine + 0.0012 asparagine + 0.0865 aspartate + 0.0271 ATP + 0.0034 citrate + 0.0234 CoA + 0.0052 CTP + 0.0005 cysteine + 0.0001 dAMP + 0.0002 dCMP + 0.0094 DHAP + 0.0088 fructose-1,6-bisphosphate + 0.0006 fructose-6-phosphate + 0.0028 fumarate + 0.0008 GAP + 0.0002 GDP + 0.0039 glucose-6-phosphate + 0.3694 glutamate + 0.0998 glutamine + 0.0215 glycine + 0.0001 GMP + 0.0179 GSH + 0.0001 GSSG + 0.0039 GTP + 0.0024 histidine + 0.0002 isocitrate + 0.0102 isoleucine + 0.0102 leucine + 0.0029 lysine + 0.0081 malate + 0.0037 methionine + 0.0029 NAD+ + 0.0004 NADH + 0.0002 NADP+ + 0.0004 NADPH + 0.0049 phenylalanine + 0.0102 phenylpyruvate + 0.0071 proline + 0.034 pyruvate + 0.0002 ribose-5-phosphate + 0.0282 serine + 0.0388 threonine + 0.001 tryptophan + 0.0054 tyrosine + 0.0008 UDP + 0.0088 UDP-glucose + 0.0006 UDP-glucuronate + 0.052 UDP-N-acetylglucosamine + 0.0102 UTP + 0.0088 valine -> metabolite pool biomass in the cytosol. Small metabolite pool for biomass reaction, no gene assigned.
- 0.0345 11-cis-retinol [cytosol] + 0.0172 18-hydroxy-all-trans-retinoate [cytosol] + 0.0172 18-hydroxy-all-trans-retinoate [endoplasmic reticulum] + 0.0172 24-oxo-1alpha,23,25-trihydroxyvitamin D3 [cytosol] + 0.0172 24-oxo-1alpha,23,25-trihydroxyvitamin D3 [mitochondria] + 0.0172 25-hydroxyvitamin D3-26,23-lactone [cytosol] + 0.0172 25-hydroxyvitamin D3-26,23-lactone [mitochondria] + 0.0345 3-carboxy-alpha-chromanol [cytosol] + 0.0172 4-hydroxyvitamin A1 [cytosol] + 0.0172 4-hydroxyvitamin A1 [endoplasmic reticulum] + 0.0172 4-OH-13-cis-retinal [cytosol] + 0.0172 4-OH-13-cis-retinal [endoplasmic reticulum] + 0.0172 4-OH-retinal [cytosol] + 0.0172 4-OH-retinal [endoplasmic reticulum] + 0.0345 4-oxo-13-cis-retinoate [endoplasmic reticulum] + 0.0172 4-oxo-9-cis-retinal [cytosol] + 0.0172 4-oxo-9-cis-retinal [endoplasmic reticulum] + 0.0172 4-oxo-9-cis-retinoyl-beta-glucuronide [cytosol] + 0.0172 4-oxo-9-cis-retinoyl-beta-glucuronide [endoplasmic reticulum] + 0.0172 4-oxo-all-trans-retinoate [cytosol] + 0.0172 4-oxo-all-trans-retinoate [endoplasmic reticulum] + 0.0345 4-oxoretinol [cytosol] + 0.0345 5,8-epoxy-13-cis-retinoate [cytosol] + 0.0345 9-cis-retinol [cytosol] + 0.0345 biotin [cytosol] + 0.0345 cobamide-coenzyme [mitochondria] + 0.0345 FADH2 [cytosol] + 0.0345 gamma-CEHC-glucuronide [cytosol] + 0.0345 heme [mitochondria] + 0.0345 L-carnitine [cytosol] + 0.0345 lipoic acid [cytosol] + 0.0345 N-retinylidene-N-retinylethanolamine [cytosol] + 0.0345 pyridoxal-phosphate [cytosol] + 0.0345 riboflavin [cytosol] + 0.0345 tetrahydrobiopterin [cytosol] + 0.0345 THF [cytosol] + 0.0345 thiamin-PP [cytosol] + 0.0345 ubiquinol [mitochondria] -> cofactor pool biomass [cytosol]. Cofactors and vitamins pool for biomass reaction, no gene assigned.